One subsystem of iJN739 (federatedcloud/DouglasMetabolicModels), a genome-scale metabolic model of an organism or community that the file does not name: 25 reactions and 36 genes.

- H [periplasm] + Choline [periplasm] -> H [cytoplasm] + Choline [cytoplasm]. choline transport via proton symport periplasm, encoded by Pput_0244. PMID 18793442.
- NAD+ + Choline -> H + Nicotinamide adenine dinucleotide reduced + Betaine_aldehyde in the cytoplasm. choline dehydrogenase (EC 1.1.1, 1.1.1.1), encoded by Pput_4937. PMID 18793442.
- H2O + NAD+ + Betaine_aldehyde -> 2 H + Nicotinamide adenine dinucleotide reduced + Glycine_betaine in the cytoplasm. betaine aldehyde dehydrogenase (EC 1.2.1.8), encoded by Pput_4936. PMID 18793442.
- Glycine_betaine + L_Homocysteine -> L_Methionine + N,N-Dimethylglycine in the cytoplasm. betaine homocysteine S methyltransferase (EC 2.1.1.5), spontaneous (no gene).
- H2O + FAD + N,N-Dimethylglycine <-> FADH2 + Formaldehyde + Sarcosine in the cytoplasm. dimethylglycine dehydrogenase, no gene assigned.
- O2 + H2O + Sarcosine -> Hydrogen_peroxide + Formaldehyde + Glycine in the cytoplasm. sarcosine oxidase (EC 1.5.3.1), encoded by Pput_0345 and Pput_0346 and Pput_0347 and Pput_0348. PMID 18793442.
- 5 6 7 8 Tetrahydrofolate + L_Serine <-> H2O + Glycine + 5 10 Methylenetetrahydrofolate in the cytoplasm. glycine hydroxymethyltransferase reversible (EC 2.1.2.1), encoded by Pput_0344 or Pput_0344. PMID 18793442.
- NAD+ + 5 6 7 8 Tetrahydrofolate + Glycine -> CO2 + Nicotinamide adenine dinucleotide reduced + Ammonium + 5 10 Methylenetetrahydrofolate in the cytoplasm. Glycine Cleavage System (EC 1.4.4.2, 1.8.1.4, 2.1.2.10), encoded by (Pput_1026 and Pput_1025 and Pput_1023 and Pput_1667) or (Pput_5100 and Pput_1025 and Pput_5101 and Pput_1667). PMID 18793442.
- ATP + Glycine + tRNA Gly -> AMP + Diphosphate + Glycyl tRNA Gly in the cytoplasm. Glycyl tRNA synthetase (EC 6.1.1.14), encoded by Pput_0076 and Pput_0077. PMID 18793442.
- L_Threonine <-> Acetaldehyde + Glycine in the cytoplasm. Threonine Aldolase, encoded by Pput_0343. PMID 18793442.
- ATP [cytoplasm] + H2O [cytoplasm] + Choline_sulfate [periplasm] -> H [cytoplasm] + ADP [cytoplasm] + Phosphate [cytoplasm] + Choline_sulfate [cytoplasm]. Choline sulfate ABC transporter, encoded by (Pput_0091 and Pput_0092) or (Pput_0898 and Pput_0899 or Pput_0901 and Pput_0900). PMID 18793442.
- H2O + Choline_sulfate -> H + Choline + Sulfate in the cytoplasm. choline sulphatase (EC 3.1.6.6), encoded by Pput_0093. PMID 18793442.
- H + Nicotinamide adenine dinucleotide reduced + Hydroxypyruvate <-> NAD+ + R Glycerate in the cytoplasm. glycerate dehydrogenase, encoded by Pput_0790. PMID 18793442.
- ATP + R Glycerate -> H + ADP + 3 Phospho D glycerate in the cytoplasm. glycerate kinase (EC 2.7.1.31), encoded by Pput_2538. PMID 18793442.
- NAD+ + 3 Phospho D glycerate <-> H + Nicotinamide adenine dinucleotide reduced + 3_Phosphohydroxypyruvate in the cytoplasm. phosphoglycerate dehydrogenase reversible, encoded by Pput_5062. PMID 18793442.
- L_Glutamate + 3_Phosphohydroxypyruvate <-> 2_Oxoglutarate + O Phospho L serine in the cytoplasm. phosphoserine transaminase reversible, encoded by Pput_3946. PMID 18793442.
- 2 H + 2_Oxoglutarate + L 2 4 Diaminobutanoate <-> L_Glutamate + L Aspartate 4 semialdehyde in the cytoplasm. DABA aminotransferase (EC 2.6.1.76), encoded by Pput_1640. PMID 18793442.
- H2O + O Phospho L serine -> Phosphate + L_Serine in the cytoplasm. phosphoserine phosphatase L serine (EC 3.1.3.3), encoded by Pput_4785. PMID 18793442.
- L_Serine <-> Pyruvate + Ammonium in the cytoplasm. L serine deaminase rev, encoded by Pput_0317 or Pput_0317 or Pput_0317. PMID 18793442.
- L_Serine <-> H + Pyruvate + Ammonia in the cytoplasm. L serine ammonia lyase (EC 4.3.1.15, 4.3.1.17, 4.3.1.19), encoded by Pput_2318 or Pput_2318. PMID 18793442.
- ATP + L_Serine + tRNA Ser -> AMP + Diphosphate + L Seryl tRNA Ser in the cytoplasm. Seryl tRNA synthetase (EC 6.1.1.11), encoded by Pput_1833. PMID 18793442.
- ATP + L_Homoserine -> H + ADP + O Phospho L homoserine in the cytoplasm. homoserine kinase (EC 2.7.1.39), encoded by Pput_0138. PMID 18793442.
- H2O + O Phospho L homoserine -> Phosphate + L_Threonine in the cytoplasm. threonine synthase (EC 4.2.3.1), encoded by Pput_4250. PMID 18793442.
- L_Threonine -> 2_Oxobutanoate + Ammonium in the cytoplasm. L threonine deaminase (EC 4.3.1.19), encoded by Pput_2318 or Pput_2318. PMID 18793442.
- ATP + L_Threonine + tRNA Thr -> AMP + Diphosphate + L Threonyl tRNA Thr in the cytoplasm. Threonyl tRNA synthetase (EC 6.1.1.3), encoded by Pput_3225. PMID 18793442.

Genes: Pput_4936, Pput_0244, Pput_4937, Pput_0093, Pput_0091, Pput_0092, Pput_0898, Pput_0899, Pput_0901, Pput_0900, Pput_1640, Pput_0344, Pput_2538, Pput_1026, Pput_1025, Pput_1023, Pput_1667, Pput_5100, Pput_5101, Pput_0790, Pput_0076, Pput_0077, Pput_0138, Pput_5062, Pput_3946, Pput_4785, Pput_0345, Pput_0346, Pput_0347, Pput_0348, Pput_0317, Pput_1833, Pput_2318, Pput_0343, Pput_4250, Pput_3225

Subsystem: Glycine Serine and threonine metabolism